One subsystem of 676.375 (emmamglass/ProbioticsAndWomensHealth), a genome-scale metabolic model of Vibrio fluvialis: 4 reactions and 6 genes.
The model file names no subsystems; reactions are grouped by the subsystem or pathway that their identifiers have in BiGG, VMH, KEGG or MetaCyc, so a group may be only a fragment of its pathway.
The model names genes by KEGG entries, such as nab:B1sIIB91_03505. These are probably homologs, not this organism's own genes.

1. UDP-N-acetylmuramate:L-alanine ligase (ADP-forming), EC 6.3.2.8
   L-Alanine + UDP-MurNAc + ATP -> UDP-N-acetylmuramoyl-L-alanine + ADP + Phosphate + H+  (cytosol)
   Genes: nab:B1sIIB91_03505 or vfl:AL536_17845

2. UDP-N-acetylmuramoyl-L-alanine:D-glutamate ligase(ADP-forming), EC 6.3.2.9
   UDP-N-acetylmuramoyl-L-alanine + ATP + D-Glutamate -> UDP-N-acetylmuramoyl-L-alanyl-D-glutamate + ADP + Phosphate + H+  (cytosol)
   Genes: vfl:AL536_17860

3. D-Glutamine amidohydrolase, EC 3.5.1.2, 3.5.1.35, 3.5.1.38
   D-Glutamine + H2O -> D-Glutamate + NH3  (cytosol)
   Genes: vfl:AL536_18495 or hht:F506_08165

4. Glutamate Racemase, EC 5.1.1.3
   L-Glutamate <-> D-Glutamate  (cytosol)
   Genes: vfl:AL536_21125

Subsystem: D-Glutamine and D-glutamate metabolism